# Cardiolipin Biosynthesis CL(18:0/20:2(11Z,14Z)/20:3(11Z,14Z,17Z)/20:4(5Z,8Z,11Z,14Z)) (SMP0651009)

Organism: Rattus norvegicus
Category: Metabolite Pathway / Metabolic
Propagated by homology from SMP

## Description
Cardiolipin (CL) is an important component of the inner mitochondrial membrane where it constitutes about 20% of the total lipid composition. It is essential for the optimal function of numerous enzymes that are involved in mitochondrial energy metabolism (Wikipedia). Cardiolipin biosynthesis occurs mainly in the mitochondria, but there also exists an alternative synthesis route for CDP-diacylglycerol that takes place in the endoplasmic reticulum. This second route may supplement this pathway. All membrane-localized enzymes are coloured dark green in the image. First, dihydroxyacetone phosphate (or glycerone phosphate) from glycolysis is used by the cytosolic enzyme glycerol-3-phosphate dehydrogenase [NAD(+)] to synthesize sn-glycerol 3-phosphate. Second, the mitochondrial outer membrane enzyme glycerol-3-phosphate acyltransferase esterifies an acyl-group to the sn-1 position of sn-glycerol 3-phosphate to form 1-acyl-sn-glycerol 3-phosphate (lysophosphatidic acid or LPA). Third, the enzyme 1-acyl-sn-glycerol-3-phosphate acyltransferase converts LPA into phosphatidic acid (PA or 1,2-diacyl-sn-glycerol 3-phosphate) by esterifying an acyl-group to the sn-2 position of the glycerol backbone. PA is then transferred to the inner mitochondrial membrane to continue cardiolipin synthesis. Fourth, magnesium-dependent phosphatidate cytidylyltransferase catalyzes the conversion of PA into CDP-diacylglycerol. Fifth, CDP-diacylglycerol--glycerol-3-phosphate 3-phosphatidyltransferase synthesizes phosphatidylglycerophosphate (PGP). Sixth, phosphatidylglycerophosphatase and protein-tyrosine phosphatase dephosphorylates PGP to form phosphatidylglycerol (PG). Last, cardiolipin synthase catalyzes the synthesis of cardiolipin by transferring a phosphatidyl group from a second CDP-diacylglycerol to PG. It requires a divalent metal cation cofactor.

## References
PMID 15057822, PMID 22673903, PMID 15489334, PMID 15632090